One subsystem of AGORA2 Bacillus cereus IS845 00, a genome-scale metabolic model of Bacillus cereus IS845 00, version 2.01: 16 reactions and 28 genes.

1. 1-pyrroline-5-carboxylate dehydrogenase, EC 1.5.1.12
   1-Pyrroline-5-carboxylate + 2 Water + Nicotinamide adenine dinucleotide => L-glutamate + proton + Nicotinamide adenine dinucleotide - reduced  (cytosol)
   Genes: IGS_RS09510

2. ATP:L-glutamate 1-phosphotransferase
   ATP + L-glutamate + proton <=> ADP + L-Glutamyl 1-phosphate  (cytosol)
   Genes: WP_001036342.1 or IGS_RS06085

3. Glutamine Synthetase, EC 6.3.1.2
   ATP + L-glutamate + Ammonium => ADP + L-glutamine + proton + hydrogenphosphate  (cytosol)
   Genes: 1053214.3.2732_18.peg

4. L-Glutamine:D-glutamyl-peptide 5-glutamyltransferase
   D-Glutamyl-peptide + L-glutamine <=> 5-L-Glutamyl-D-glutamyl-peptide + Ammonium  (cytosol)
   Genes: WP_000635351.1 or IGS_RS00125

5. glutaminase, EC 1.4.1.13, 1.4.7.1, 3.5.1.2, 3.5.1.38, 4.3.3.6, 6.3.4.2, 6.3.5.2, 6.3.5.4, 6.3.5.5
   L-glutamine + Water => L-glutamate + Ammonium  (cytosol)
   Genes: 1053214.3.2025.peg or 1053214.3.3297.peg

6. Glutamate Decarboxylase, EC 4.1.1.15
   L-glutamate + proton => 4-Aminobutanoate + Carbon dioxide  (cytosol)
   Genes: WP_000084879.1 or WP_001075283.1 or IGS_RS00120

7. 4-aminobutyrate transaminase, EC 2.6.1.19
   4-Aminobutanoate + 2-Oxoglutarate => L-glutamate + Succinic semialdehyde  (cytosol)
   Genes: IGS_RS02485 or IGS_RS09595

8. glutamate dehydrogenase (NAD), EC 1.4.1.4
   L-glutamate + Water + Nicotinamide adenine dinucleotide => 2-Oxoglutarate + proton + Nicotinamide adenine dinucleotide - reduced + Ammonium  (cytosol)
   Genes: 1053214.3.4829_6.peg

9. D-alanine transaminase, EC 2.6.1.21
   2-Oxoglutarate + D-alanine <=> D-Glutamate + Pyruvate  (cytosol)
   Genes: (IGS_RS06590 or IGS_RS20975) or (WP_000648392.1 or WP_000312961.1)

10. D-Glutamate hydro-lyase (cyclizing)
   D-Glutamate <=> 5-Oxo-D-proline + Water  (cytosol)
   Genes: WP_000621734.1 or IGS_RS02520

11. D-Glutamate(D-aspartate):oxygen oxidoreductase (deaminating)
   D-Glutamate + Water + O2 => 2-Oxoglutarate + Hydrogen peroxide + Ammonium  (cytosol)
   Genes: WP_001215250.1

12. glutamate dehydrogenase (NADP), EC 1.4.1.4
   L-glutamate + Water + Nicotinamide adenine dinucleotide phosphate <=> 2-Oxoglutarate + proton + Nicotinamide adenine dinucleotide phosphate - reduced + Ammonium  (cytosol)
   Genes: 1053214.3.4829_2.peg

13. L-Glutamate:NADP+ oxidoreductase (transaminating), EC 1.4.1.13
   2 L-glutamate + Nicotinamide adenine dinucleotide phosphate <=> 2-Oxoglutarate + L-glutamine + proton + Nicotinamide adenine dinucleotide phosphate - reduced  (cytosol)
   Genes: (IGS_RS10520 or IGS_RS23315 or IGS_RS18785) and unknown gene

14. glutamate synthase (NADH2), EC 1.4.1.13
   2-Oxoglutarate + L-glutamine + proton + Nicotinamide adenine dinucleotide - reduced => 2 L-glutamate + Nicotinamide adenine dinucleotide  (cytosol)
   Genes: 1053214.3.2056_1.peg

15. glutamate racemase, EC 5.1.1.3
   D-Glutamate <=> L-glutamate  (cytosol)
   Genes: 1053214.3.2389.peg or 1053214.3.555.peg

16. 1-pyrroline-5-carboxylate dehydrogenase, EC 1.5.1.12
   L-Glutamate 5-semialdehyde + Water + Nicotinamide adenine dinucleotide => L-glutamate + 2 proton + Nicotinamide adenine dinucleotide - reduced  (cytosol)
   Genes: IGS_RS09510

Genes: IGS_RS02485, IGS_RS09595, IGS_RS06590, IGS_RS20975, WP_000648392.1, WP_000312961.1, WP_001036342.1, IGS_RS06085, 1053214.3.2732_18.peg, WP_000084879.1, WP_001075283.1, IGS_RS00120, 1053214.3.4829_6.peg, 1053214.3.4829_2.peg, WP_000635351.1, IGS_RS00125, WP_000621734.1, IGS_RS02520, 1053214.3.2025.peg, 1053214.3.3297.peg, WP_001215250.1, IGS_RS10520, IGS_RS23315, IGS_RS18785, 1053214.3.2389.peg, 1053214.3.555.peg, 1053214.3.2056_1.peg, IGS_RS09510

Subsystem: Glutamate metabolism